# Cardiolipin Biosynthesis CL(12:0/17:0/i-21:0/24:0) (PW192764)

Organism: Homo sapiens
Category: Metabolic

## Summary
Cardiolipin (CL) is an important component of the inner mitochondrial membrane where it constitutes about 20% of the total lipid composition. It is essential for the optimal function of numerous enzymes that are involved in mitochondrial energy metabolism (Wikipedia). Cardiolipin biosynthesis occurs mainly in the mitochondria, but there also exists an alternative synthesis route for CDP-diacylglycerol that takes place in the endoplasmic reticulum. This second route may supplement this pathway. All membrane-localized enzymes are coloured dark green in the image. First, dihydroxyacetone phosphate (or glycerone phosphate) from glycolysis is used by the cytosolic enzyme glycerol-3-phosphate dehydrogenase [NAD(+)] to synthesize sn-glycerol 3-phosphate. Second, the mitochondrial outer membrane enzyme glycerol-3-phosphate acyltransferase esterifies an acyl-group to the sn-1 position of sn-glycerol 3-phosphate to form 1-acyl-sn-glycerol 3-phosphate (lysophosphatidic acid or LPA). Third, the enzyme 1-acyl-sn-glycerol-3-phosphate acyltransferase converts LPA into phosphatidic acid (PA or 1,2-diacyl-sn-glycerol 3-phosphate) by esterifying an acyl-group to the sn-2 position of the glycerol backbone. PA is then transferred to the inner mitochondrial membrane to continue cardiolipin synthesis. Fourth, magnesium-dependent phosphatidate cytidylyltransferase catalyzes the conversion of PA into CDP-diacylglycerol. Fifth, CDP-diacylglycerol--glycerol-3-phosphate 3-phosphatidyltransferase synthesizes phosphatidylglycerophosphate (PGP). Sixth, phosphatidylglycerophosphatase and protein-tyrosine phosphatase dephosphorylates PGP to form phosphatidylglycerol (PG). Last, cardiolipin synthase catalyzes the synthesis of cardiolipin by transferring a phosphatidyl group from a second CDP-diacylglycerol to PG. It requires a divalent metal cation cofactor.

## References
PMID 16678169, PMID 21173190, PMID 22409430, PMID 18238778, PMID 16460752